Pseudomonas_mandelii (AuReMe/HoloInteract): UMP biosynthesis II
Organism: Pseudomonas mandelii
5 reactions and 8 genes.

- 2 ATP + L-glutamine + hydrogencarbonate + H2O → L-glutamate + carbamoyl phosphate + 2 ADP + phosphate + 2 H+ in the cytosol. glutamine-hydrolyzing carbamoyl-phosphate synthase small subunit, encoded by (K3369_RS04830) or (K3369_RS04835).
- L-aspartate + carbamoyl phosphate ⇌ H+ + N-carbamoyl-L-aspartate + phosphate in the cytosol. aspartate carbamoyltransferase catalytic subunit, encoded by K3369_RS29675.
- (S)-dihydroorotate + H2O ⇌ H+ + N-carbamoyl-L-aspartate in the cytosol. dihydroorotase, encoded by (K3369_RS00690) or (K3369_RS29680) or (K3369_RS25100).
- orotidine 5'-phosphate + diphosphate ⇌ 5-phospho-α-D-ribose 1-diphosphate + orotate in the cytosol. orotate phosphoribosyltransferase, encoded by K3369_RS00130.
- H+ + orotidine 5'-phosphate → CO2 + UMP in the cytosol. orotidine-5'-phosphate decarboxylase, encoded by K3369_RS23505.

Genes: K3369_RS29675, K3369_RS04830, K3369_RS04835, K3369_RS00690, K3369_RS29680, K3369_RS25100, K3369_RS00130, K3369_RS23505